Oscillatoria-nigro-viridis (paromita98/RECONSTRUCTION-OF-GENOME-SCALE-METABOLIC-MODEL): THRBIOSYN-GS
Organism: an organism or community that the file does not name
7 reactions and 5 genes.

- ATP + L-Aspartate ⇌ ADP + 4-Phospho-L-aspartate in the cytosol. ATP:L-aspartate 4-phosphotransferase (EC 2.7.2.4), encoded by NC_019729_1_3693819_3695090.
- Phosphate + NADP + L-Aspartate4-semialdehyde ⇌ H+ + NADPH + 4-Phospho-L-aspartate in the cytosol. L-Aspartate-4-semialdehyde:NADP+ oxidoreductase (phosphorylating) (EC 1.2.1.11), encoded by NC_019729_1_6929589_6928600.
- H+ + NADH + L-Aspartate4-semialdehyde → NAD + L-Homoserine in the cytosol. L-Homoserine:NAD+ oxidoreductase (EC 1.1.1.3), encoded by NC_019729_1_7002344_7001139.
- ATP + L-Homoserine → H+ + ADP + O-Phospho-L-homoserine in the cytosol. ATP:L-homoserine O-phosphotransferase (EC 2.7.1.39), encoded by NC_019729_1_3333407_3332457.
- H2O + O-Phospho-L-homoserine ⇌ Phosphate + L-Threonine in the cytosol. O-phospho-L-homoserine phosphate-lyase (adding water;L-threonine-forming) (EC 4.2.3.1), encoded by NC_019729_1_4589542_4588547.
- H+ + NADPH + L-Aspartate4-semialdehyde → NADP + L-Homoserine in the cytosol. L-Homoserine:NADP+ oxidoreductase (EC 1.1.1.3), encoded by NC_019729_1_7002344_7001139.
- H2O + 4-(Phosphonooxy)-threonine ⇌ Phosphate + 4-Hydroxy-L-threonine in the cytosol. O-Phospho-4-hydroxy-L-threonine phospho-lyase (adding water) (EC 4.2.3.1), encoded by NC_019729_1_4589542_4588547.